MetaCyc:myo-inositol biosynthesis in an organism or community that the file does not name
Subsystem of Model Exported from COBRA Toolbox (emilpaulitz/PCM), a genome-scale metabolic model of an organism or community that the file does not name. It holds 3 reactions and 2 genes.

- D-Glucose 6-phosphate + 0.448197 prot_standard => 1D-myo-Inositol 3-phosphate in the chloroplast. 1D-myo-inositol-3-phosphate lyase (isomerizing) (EC 5.5.1.4), no gene assigned.
- H2O, water + 1D-myo-Inositol 3-phosphate + 0.0419206 prot_Q94F00 => Orthophosphate + 2 H+, proton + myo-Inositol in the chloroplast. 1D-myo-inositol 3-phosphate phosphohydrolase (EC 3.1.3.25), encoded by At1g31190. Imported from aragem model, gpr from Uniprot
- H2O, water + 1D-myo-Inositol 3-phosphate + 0.03963 prot_Q6NPM8 => Orthophosphate + 2 H+, proton + myo-Inositol in the chloroplast. 1D-myo-inositol 3-phosphate phosphohydrolase (EC 3.1.3.25), encoded by At4g39120. Imported from aragem model, gpr from Uniprot

Genes: At1g31190, At4g39120